Alanine biosynthesis | Leucine Biosynthesis | Isoleucine degradation | Aminotransferases:Aromatic Pathway and More, A work in progress | Pyruvate Alanine Serine Interconversions | Dehydrogenase complexes | Branched-Chain Amino Acid Biosynthesis | Leucine Degradation and HMG-CoA Metabolism | Methionine Salvage | Branched chain amino acid degradation regulons | Valine degradation in an organism or community that the file does not name
Subsystem of iLca334_548 (Fxe/biomodels), a genome-scale metabolic model of an organism or community that the file does not name. It holds 3 reactions and 1 gene.

- 2-Oxoglutarate + L-Leucine <=> L-Glutamate + 4MOP in the cytoplasm. L-Leucine:2-oxoglutarate aminotransferase (EC 2.6.1.42, 2.6.1.6, 2.6.1.67), encoded by peg1989.
- 2-Oxoglutarate + L-Valine <=> L-Glutamate + 3-Methyl-2-oxobutanoate in the cytoplasm. L-Valine:2-oxoglutarate aminotransferase (EC 2.6.1.42, 2.6.1.6), encoded by peg1989.
- 2-Oxoglutarate + L-Isoleucine <=> L-Glutamate + 3MOP in the cytoplasm. L-Isoleucine:2-oxoglutarate aminotransferase (EC 2.6.1.42), encoded by peg1989.